Alternate Carbon, Ascorbate and Aldarate Metabolism in an organism or community that the file does not name
Subsystem of 31753 (SBRG/Pseudomonas_putida_GEMs), a genome-scale metabolic model of an organism or community that the file does not name. It holds 4 reactions and 6 genes.
The model file names no subsystems; reactions are grouped by the subsystem or pathway that their identifiers have in BiGG, VMH, KEGG or MetaCyc, so a group may be only a fragment of its pathway.

reaction | equation | compartment | EC | gene rule | PMID
DKGLCNR3: 2 5 diketo D gluconate reductase | 2,5-diketo-D-gluconate + H+ + NADPH => 2-Dehydro-D-gluconate + NADP+ | cytosol | - | PP_2368 | -
5DH4DGLCD: 5 dehydro 4 deoxyglucarate dehydratase decarboxylating | 5-Dehydro-4-deoxy-D-glucarate + H+ => 2 5 Dioxopentanoate + CO2 + H2O | cytosol | 4.2.1.41 | kdgD [PP_3599] | -
DOPDH: ketoglutarate semialdehyde dehydrogenase | 2 5 Dioxopentanoate + H2O + NADP+ <=> 2-Oxoglutarate + 2 H+ + NADPH | cytosol | 1.2.1.26 | PP_3602 or PP_1256 or 31800_00290 | -
GALURDH: galacturonate dehydrogenase | D-Galacturonate + H2O + NAD+ <=> D-Galactarate + 2 H+ + NADH | cytosol | 1.1.1.203 | udh [PP_1171] | -